# Cardiolipin Biosynthesis CL(18:0/18:0/18:3(9Z,12Z,15Z)/20:1(13Z)) (SMP0081279, PW082295)

Organism: Arabidopsis thaliana
Category: Metabolite Pathway / Metabolic

## Description
Cardiolipin (CL) is an important component of the inner mitochondrial membrane, and it is essential for the optimal function of numerous enzymes that are involved in mitochondrial energy metabolism (Wikipedia). Cardiolipin biosynthesis occurs mainly in the mitochondria. All membrane-localized enzymes are coloured dark green in the image. First, dihydroxyacetone phosphate (or glycerone phosphate) from glycolysis is used by the chloroplastic enzyme glycerol-3-phosphate dehydrogenase [NAD(+)] to synthesize sn-glycerol 3-phosphate. Second, the mitochondrial enzyme glycerol-3-phosphate acyltransferase esterifies an acyl-group to the sn-1 position of sn-glycerol 3-phosphate to form 1-acyl-sn-glycerol 3-phosphate (lysophosphatidic acid or LPA). Third, the enzyme 1-acyl-sn-glycerol-3-phosphate acyltransferase converts LPA into phosphatidic acid (PA or 1,2-diacyl-sn-glycerol 3-phosphate) by esterifying an acyl-group to the sn-2 position of the glycerol backbone. PA is then transferred to the inner mitochondrial membrane to continue cardiolipin synthesis. Fourth, magnesium-dependent phosphatidate cytidylyltransferase catalyzes the conversion of PA into CDP-diacylglycerol. Fifth, CDP-diacylglycerol--glycerol-3-phosphate 3-phosphatidyltransferase synthesizes phosphatidylglycerophosphate (PGP). Sixth, phosphatidylglycerophosphatase and protein-tyrosine phosphatase dephosphorylates PGP to form phosphatidylglycerol (PG). Last, cardiolipin synthase catalyzes the synthesis of cardiolipin by transferring a phosphatidyl group from a second CDP-diacylglycerol to PG. It requires a divalent metal cation cofactor.

## Reactions and transport
1. NADH + Dihydroxyacetone phosphate + Hydrogen Ion => NAD + Glycerol 3-phosphate; catalysed by Glycerol-3-phosphate dehydrogenase [NAD(+)], chloroplastic (DHAPRD)
2. Stearoyl-CoA + Glycerol 3-phosphate => Coenzyme A + LPA(18:0/0:0); catalysed by glycerol-3-phosphate acyltransferase 1 (GPAT1)
3. Stearoyl-CoA + LPA(18:0/0:0) => Coenzyme A + PA(18:0/18:0); catalysed by 1-acyl-sn-glycerol-3-phosphate acyltransferase 3 (LPAT3)
4. Transport: PA(18:0/18:0) [Mitochondrial Outer Membrane] => PA(18:0/18:0) [Mitochondrial Inner Membrane]
5. Cytidine triphosphate + PA(18:0/18:0) => Pyrophosphate + CDP-DG(18:0/18:0); catalysed by Phosphatidate cytidylyltransferase 1 (CDS1); EC 2.7.7.41
6. CDP-DG(18:0/18:0) + Glycerol 3-phosphate => Cytidine monophosphate + PGP(18:0/18:0); catalysed by CDP-diacylglycerol--glycerol-3-phosphate 3-phosphatidyltransferase 1, chloroplastic (PGP1); EC 2.7.8.5
7. Water + PGP(18:0/18:0) => PG(18:0/18:0) + Phosphate; catalysed by Putative dual specificity protein phosphatase DSP8 (AT2G35680)
8. PG(18:0/18:0) + CDP-DG(18:3(9Z,12Z,15Z)/20:1(13Z)) => Cytidine monophosphate + CL(18:0/18:0/18:3(9Z,12Z,15Z)/20:1(13Z)); catalysed by Cardiolipin synthase (CMP-forming), mitochondrial (CLS)

## Linked pathways
Glycolysis via Dihydroxyacetone phosphate

## Proteins
Cardiolipin synthase (CMP-forming), mitochondrial (CLS, Q93YW7); Phosphatidate cytidylyltransferase 1 (CDS1, O04928); 1-acyl-sn-glycerol-3-phosphate acyltransferase 3 (LPAT3, Q9SYC8); Putative dual specificity protein phosphatase DSP8 (AT2G35680, Q9ZQP1); glycerol-3-phosphate acyltransferase 1 (GPAT1, Q9SHJ5); CDP-diacylglycerol--glycerol-3-phosphate 3-phosphatidyltransferase 1, chloroplastic (PGP1, O80952); Glycerol-3-phosphate dehydrogenase [NAD(+)] 1, chloroplastic (DHAPRD, Q9SCX9)

## Metabolites
CDP-DG(18:0/18:0); CDP-DG(18:3(9Z,12Z,15Z)/20:1(13Z)); CL(18:0/18:0/18:3(9Z,12Z,15Z)/20:1(13Z)); Coenzyme A; Cytidine monophosphate; Cytidine triphosphate; Dihydroxyacetone phosphate; Glycerol 3-phosphate; Hydrogen Ion; LPA(18:0/0:0); NAD; NADH; PA(18:0/18:0); PG(18:0/18:0); PGP(18:0/18:0); Phosphate; Pyrophosphate; Stearoyl-CoA; Water

## References
PMID 22409430, PMID 22303259, PMID 9628582, PMID 27862469, PMID 14593172, PMID 12897259, PMID 11130712, PMID 14993207, PMID 9085581, PMID 12068104, PMID 10617197